AGORA 1.03 Lactobacillus hilgardii ATCC 8290: Nucleotide interconversion
Organism: Lactobacillus hilgardii ATCC 8290
63 reactions and 29 genes.

- 2,3-cyclic UMP(1-) + Water => 3-UMP(2-) + proton in the cytosol. 2,3-Cyclic UMP 3-nucleotidohydrolase, encoded by 525327.3.peg.537.
- 2,3-Cyclic CMP + Water => 3-cmp + proton in the cytosol. 2,3-Cyclic CMP 3-nucleotidohydrolase, encoded by 525327.3.peg.537.
- 2,3-Cyclic AMP + Water => 3-AMP(2-) + proton in the cytosol. 2,3-Cyclic AMP 3-nucleotidohydrolase, encoded by 525327.3.peg.537.
- 2,3-Cyclic GMP + Water => 3-GMP + proton in the cytosol. 2,3-Cyclic GMP 3-nucleotidohydrolase, encoded by 525327.3.peg.537.
- AMP + ATP <=> 2 ADP in the cytosol. Adenylate Kinase (EC 2.7.4.3), encoded by 525327.3.peg.1576.
- AMP + GTP <=> ADP + GDP in the cytosol. Adentylate Kinase (GTP) (EC 2.7.4.10, 2.7.4.4), encoded by 525327.3.peg.1576.
- ADPribose + Water => AMP + 2 proton + alpha-D-Ribose 5-phosphate in the cytosol. ADPribose Diphosphatase (EC 3.6.1.13), encoded by 525327.3.peg.2266.
- Water + adenosine 3,5-bismonophosphate(4-) => AMP + hydrogenphosphate in the cytosol. 3, 5-Bisphosphate Nucleotidase (EC 3.1.3.7, 3.1.3.97), no gene assigned.
- ATP + Cytidine => ADP + CMP + proton in the cytosol. ATPcytidine 5-Phosphotransferase (EC 2.7.1.213, 2.7.1.48), encoded by 525327.3.peg.912 and 525327.3.peg.913.
- Cytidine + GTP => CMP + GDP + proton in the cytosol. cytidine kinase (GTP) (EC 2.7.1.213, 2.7.1.48), encoded by 525327.3.peg.912 and 525327.3.peg.913.
- ATP + CMP <=> ADP + CDP in the cytosol. Cytidylate Kinase (CMP) (EC 2.7.4.14, 2.7.4.25), encoded by 525327.3.peg.1326.
- AMP + CTP <=> ADP + CDP in the cytosol. adenylate kinase (CTP), encoded by 525327.3.peg.1576.
- ATP + CDP <=> ADP + CTP in the cytosol. Nucleoside-Diphosphate Kinase (ATP:CDP) (EC 2.7.4.6), no gene assigned.
- CTP + Reduced thioredoxin => dCTP + Water + Oxidized thioredoxin in the cytosol. ribonucleoside-triphosphate reductase (CTP) (EC 1.17.4.2), encoded by 525327.3.peg.140.
- AMP + dCTP <=> ADP + dCDP in the cytosol. adenylate kinase (dCTP), encoded by 525327.3.peg.1576.
- ATP + dCMP <=> ADP + dCDP in the cytosol. Cytidylate Kinase (dCMP) (EC 2.7.4.13, 2.7.4.14, 2.7.4.25), encoded by 525327.3.peg.1326.
- ATP + dCDP <=> ADP + dCTP in the cytosol. Nucleoside-Diphosphate Kinase (ATP:dCDP) (EC 2.7.4.6), no gene assigned.
- CDP + Reduced thioredoxin => dCDP + Water + Oxidized thioredoxin in the cytosol. Ribonucleoside-Diphosphate Reductase (CDP) (EC 1.17.4.1), encoded by 525327.3.peg.1381 and 525327.3.peg.2068 and 525327.3.peg.2069.
- ATP + 2-deoxyadenosine => ADP + dAMP(2-) + proton in the cytosol. Deoxyadenosine Kinase (EC 2.7.1.145, 2.7.1.74, 2.7.1.76), encoded by 525327.3.peg.1544 or 525327.3.peg.988.
- ATP + dAMP(2-) <=> ADP + dADP in the cytosol. ATP:AMP Phosphotransferase Ec:2.7.4.11, encoded by 525327.3.peg.1576.
- AMP + dATP <=> ADP + dADP in the cytosol. adenylate kinase (dATP), encoded by 525327.3.peg.1576.
- dATP + GMP <=> dADP + GDP in the cytosol. guanylate kinase (GMPdATP) (EC 2.7.4.8), encoded by 525327.3.peg.1461 or 525327.3.peg.878.
- ATP + dADP <=> ADP + dATP in the cytosol. Nucleoside-Diphosphate Kinase (ATP:dADP) (EC 2.7.4.6), no gene assigned.
- ATP + Deoxyuridine => ADP + dUMP + proton in the cytosol. Deoxyuridine Kinase (ATP:Deoxyuridine) (EC 2.7.1.145, 2.7.1.21), encoded by 525327.3.peg.1143.
- dUMP + 5,10-Methylenetetrahydrofolate => 7,8-Dihydrofolate + dTMP in the cytosol. Thymidylate Synthase (EC 2.1.1.45), encoded by 525327.3.peg.1334.
- ATP + dTMP => ADP + dTDP in the cytosol. DTMP Kinase (EC 2.7.4.12, 2.7.4.13, 2.7.4.9), encoded by 525327.3.peg.2077.
- AMP + dTTP <=> ADP + dTDP in the cytosol. adenylate kinase (dTTP), encoded by 525327.3.peg.1576.
- ATP + dTDP <=> ADP + dTTP in the cytosol. Nucleoside-Diphosphate Kinase (ATP:dTDP) (EC 2.7.4.6), no gene assigned.
- ATP + dUMP <=> ADP + dUDP in the cytosol. ATP:dUMP Phosphotransferase, encoded by 525327.3.peg.1255.
- AMP + dUTP <=> ADP + dUDP in the cytosol. adenylate kinase (dUTP), encoded by 525327.3.peg.1576.
- ATP + dUDP <=> ADP + dUTP in the cytosol. Nucleoside-Diphosphate Kinase (ATP:dUDP) (EC 2.7.4.6), no gene assigned.
- Deoxyuridine + hydrogenphosphate <=> 2-Deoxy-D-ribose 1-phosphate + uracil in the cytosol. Deoxyuridine Phosphorylase (EC 2.4.2.1, 2.4.2.2, 2.4.2.3), encoded by 525327.3.peg.1608 and 525327.3.peg.1610.
- Guanosine + Water => Guanine + D-ribose in the cytosol. Guanosine ribohydrolase (EC 3.2.2.1, 3.2.2.8), encoded by 525327.3.peg.124 or 525327.3.peg.1832 or 525327.3.peg.541.
- Water + Inosine => Hypoxanthine + D-ribose in the cytosol. Inosine hydrolase (EC 3.2.2.1, 3.2.2.2, 3.2.2.8), encoded by 525327.3.peg.124 or 525327.3.peg.1832 or 525327.3.peg.541.
- ATP + GDP <=> ADP + GTP in the cytosol. Nucleoside-Diphosphate Kinase (ATP:GDP) (EC 2.7.4.6), no gene assigned.
- ATP + UDP <=> ADP + UTP in the cytosol. Nucleoside-Diphosphate Kinase (ATP:UDP) (EC 2.7.4.6), no gene assigned.
- ATP + Ammonium + UTP => ADP + CTP + 2 proton + hydrogenphosphate in the cytosol. CTP Synthase (NH3) (EC 6.3.4.2), encoded by 525327.3.peg.2203.
- Cytidine + UTP => CMP + proton + UDP in the cytosol. UTPcytidine 5-phosphotransferase, encoded by 525327.3.peg.912 and 525327.3.peg.913.
- Reduced thioredoxin + UTP => dUTP + Water + Oxidized thioredoxin in the cytosol. ribonucleoside-triphosphate reductase (UTP) (EC 1.17.4.2), encoded by 525327.3.peg.140.
- AMP + UTP <=> ADP + UDP in the cytosol. Uridine triphosphate:AMP phosphotransferase, encoded by 525327.3.peg.1576.
- Adenosine + hydrogenphosphate <=> Adenine + alpha-D-Ribose 1-phosphate in the cytosol. Purine-Nucleoside Phosphorylase (Adenosine) (EC 2.4.2.1), encoded by 525327.3.peg.1608.
- hydrogenphosphate + xanthosine <=> alpha-D-Ribose 1-phosphate + Xanthine in the cytosol. Purine-Nucleoside Phosphorylase (Xanthosine) (EC 2.4.2.-, 2.4.2.1), encoded by 525327.3.peg.1608.
- ADP + Reduced thioredoxin => dADP + Water + Oxidized thioredoxin in the cytosol. Ribonucleoside-Diphosphate Reductase (ADP) (EC 1.17.4.1), encoded by 525327.3.peg.1381 and 525327.3.peg.2068 and 525327.3.peg.2069.
- GDP + Reduced thioredoxin => dGDP + Water + Oxidized thioredoxin in the cytosol. Ribonucleoside-Diphosphate Reductase (GDP) (EC 1.17.4.1), encoded by 525327.3.peg.1381 and 525327.3.peg.2068 and 525327.3.peg.2069.
- AMP + dGTP <=> ADP + dGDP in the cytosol. adenylate kinase (dGTP), encoded by 525327.3.peg.1576.
- ATP + dGMP <=> ADP + dGDP in the cytosol. Deoxyguanylate Kinase (dGMP:ATP) (EC 2.7.4.12, 2.7.4.13, 2.7.4.8), encoded by 525327.3.peg.1461 or 525327.3.peg.878.
- ATP + dGDP <=> ADP + dGTP in the cytosol. Nucleoside-Diphosphate Kinase (ATP:dGDP) (EC 2.7.4.6), no gene assigned.
- dGTP + Water => Deoxyguanosine + triphosphate(5-) in the cytosol. Nucleoside triphosphate tripolyhydrolase (EC 3.1.5.1), encoded by 525327.3.peg.2199.
- ATP + Deoxyguanosine => ADP + dGMP + proton in the cytosol. ATP:Deoxyguanosine 5-Phosphotransferase, encoded by 525327.3.peg.1544 or 525327.3.peg.988.
- AMP + triphosphate(5-) <=> ADP + Diphosphate in the cytosol. adenylate kinase (Inorganic triphosphate) (EC 2.7.4.3), encoded by 525327.3.peg.1576.
- Reduced thioredoxin + UDP => dUDP + Water + Oxidized thioredoxin in the cytosol. Ribonucleoside-Diphosphate Reductase (UDP) (EC 1.17.4.1), encoded by 525327.3.peg.1381 and 525327.3.peg.2068 and 525327.3.peg.2069.
- ATP + Reduced thioredoxin => dATP + Water + Oxidized thioredoxin in the cytosol. ribonucleoside-triphosphate reductase (ATP) (EC 1.17.4.2), encoded by 525327.3.peg.140.
- GTP + Reduced thioredoxin => dGTP + Water + Oxidized thioredoxin in the cytosol. ribonucleoside-triphosphate reductase (GTP) (EC 1.17.4.2), encoded by 525327.3.peg.140.
- ATP + Thymidine => ADP + dTMP + proton in the cytosol. Thymidine Kinase (ATP:Thymidine) (EC 2.7.1.145, 2.7.1.21), encoded by 525327.3.peg.1143.
- ATP + UMP <=> ADP + UDP in the cytosol. UMP Kinase (EC 2.7.4.14, 2.7.4.22, 2.7.4.4), encoded by 525327.3.peg.1255.
- Water + xanthosine => D-ribose + Xanthine in the cytosol. Xanthosine hydrolase (EC 3.2.2.1), encoded by 525327.3.peg.124 or 525327.3.peg.1832 or 525327.3.peg.541.
- L-aspartate(1-) + GTP + IMP => N6-(1,2-Dicarboxyethyl)-AMP + GDP + 2 proton + hydrogenphosphate in the cytosol. Adenylosuccinate Synthase (EC 6.3.4.4), encoded by 525327.3.peg.557.
- Cytidine + ITP(3-) => CMP + proton + IDP(3-) in the cytosol. ITPcytidine 5-phosphotransferase, encoded by 525327.3.peg.1326.
- ATP + IDP(3-) <=> ADP + ITP(3-) in the cytosol. Nucleoside-Diphosphate Kinase (ATP:IDP) (EC 2.7.4.6), no gene assigned.
- ATP + GMP <=> ADP + GDP in the cytosol. Guanylate Kinase (GMP:ATP) (EC 2.7.4.8), encoded by 525327.3.peg.1461 or 525327.3.peg.878.
- GMP + 2 proton + Nicotinamide adenine dinucleotide phosphate - reduced => IMP + Nicotinamide adenine dinucleotide phosphate + Ammonium in the cytosol. GMP Reductase (EC 1.7.1.7), encoded by 525327.3.peg.556.
- Water + IMP + Nicotinamide adenine dinucleotide => proton + Nicotinamide adenine dinucleotide - reduced + Xanthosine 5-phosphate in the cytosol. IMP Dehydrogenase (EC 1.1.1.205), encoded by 525327.3.peg.1840.
- ATP + L-glutamine + Water + Xanthosine 5-phosphate => AMP + L-glutamate(1-) + GMP + 2 proton + Diphosphate in the cytosol. GMP Synthase (EC 6.3.5.2), encoded by 525327.3.peg.1483.

Genes: 525327.3.peg.537, 525327.3.peg.1576, 525327.3.peg.2266, 525327.3.peg.557, 525327.3.peg.2203, 525327.3.peg.912, 525327.3.peg.913, 525327.3.peg.1326, 525327.3.peg.1544, 525327.3.peg.988, 525327.3.peg.1461, 525327.3.peg.878, 525327.3.peg.2077, 525327.3.peg.1143, 525327.3.peg.1608, 525327.3.peg.1610, 525327.3.peg.556, 525327.3.peg.1483, 525327.3.peg.124, 525327.3.peg.1832, 525327.3.peg.541, 525327.3.peg.1840, 525327.3.peg.2199, 525327.3.peg.1381, 525327.3.peg.2068, 525327.3.peg.2069, 525327.3.peg.140, 525327.3.peg.1334, 525327.3.peg.1255